Pentose phosphate pathway in Saccharomyces cerevisiae S288C
Subsystem of The Consensus Genome-Scale Metabolic Model of Yeast (nsdeshmukh306-ai/cncm-i745-digital-twin), a genome-scale metabolic model of Saccharomyces cerevisiae S288C. It holds 16 reactions and 21 genes.

reaction | equation | compartment | EC | gene rule | PMID
r_0332: deoxyribokinase | 2-deoxy-D-ribose + ATP → 2-deoxy-D-ribose 5-phosphate + ADP + H+ | cytoplasm | 2.7.1.15 | RBK1 | -
r_0888: phosphoglucomutase | D-glucose 6-phosphate ⇌ D-glucose 1-phosphate | cytoplasm | 5.4.2.2 | PGM2 or PGM1 | 18042468, 8119301
r_0907: phosphopentomutase | alpha-D-ribose 1-phosphate(2-) ⇌ ribose-5-phosphate | cytoplasm | 5.4.2.2, 5.4.2.7 | PGM1 or PGM2 or PRM15 | -
r_0916: phosphoribosylpyrophosphate synthetase | ATP + ribose-5-phosphate → AMP + H+ + PRPP | cytoplasm | 2.7.6.1 | (PRS1 and PRS2) or (PRS1 and PRS3) or (PRS1 and PRS4) or (PRS2 and PRS5) or (PRS4 and PRS5) | 10212224
r_0982: ribose-5-phosphate isomerase | D-ribulose 5-phosphate ⇌ ribose-5-phosphate | cytoplasm | 5.3.1.6 | RKI1 | 9763699
r_1049: transketolase 1 | D-xylulose 5-phosphate + ribose-5-phosphate ⇌ glyceraldehyde 3-phosphate + sedoheptulose 7-phosphate | cytoplasm | 2.2.1.1 | TKL2 or TKL1 | 8268320
r_1048: transaldolase | glyceraldehyde 3-phosphate + sedoheptulose 7-phosphate ⇌ D-erythrose 4-phosphate + D-fructose 6-phosphate | cytoplasm | 2.2.1.2 | NQM1 or TAL1 | 8300619
r_1050: transketolase 2 | D-erythrose 4-phosphate + D-xylulose 5-phosphate ⇌ D-fructose 6-phosphate + glyceraldehyde 3-phosphate | cytoplasm | 2.2.1.1 | TKL2 or TKL1 | -
r_0969: ribokinase | ATP + D-ribose → ADP + H+ + ribose-5-phosphate | cytoplasm | 2.7.1.15 | RBK1 | 1964349
r_4384: D-Gluconate:NADP+ 5-oxidoreductase | H+ + NADPH + 5-dehydro-D-gluconate → NADP(+) + D-gluconate | cytoplasm | 1.1.1.-, 1.1.1.69 | - | -
r_0466: glucose 6-phosphate dehydrogenase | D-glucose 6-phosphate + NADP(+) → 6-O-phosphono-D-glucono-1,5-lactone + H+ + NADPH | cytoplasm | 1.1.1.49 | ZWF1 | 2269430
r_0091: 6-phosphogluconolactonase | 6-O-phosphono-D-glucono-1,5-lactone + H2O → 6-phospho-D-gluconate + H+ | cytoplasm | 3.1.1.31 | SOL4 or SOL3 | 14454532
r_0889: phosphogluconate dehydrogenase | 6-phospho-D-gluconate + NADP(+) → CO2 + D-ribulose 5-phosphate + NADPH | cytoplasm | 1.1.1.44 | GND2 or GND1 | 24626
r_0984: ribulose 5-phosphate 3-epimerase | D-ribulose 5-phosphate ⇌ D-xylulose 5-phosphate | cytoplasm | 5.1.3.1 | RPE1 | 9032985
r_4232: ATP:D-Gluconate 6-phosphotransferase | ATP + D-gluconate ⇌ 6-phospho-D-gluconate + ADP + H+ | cytoplasm | 2.7.1.12 | YDR248C | -
r_4567: 6-phosphogluconate phosphatase | 6-phospho-D-gluconate + H2O → phosphate + D-gluconate | cytoplasm | 3.1.3.-, 3.1.3.2, 3.1.3.29 | - | -